Propanoate metabolism in Latilactobacillus curvatus
Subsystem of Latilactobacillus_curvatus_ELA214062_testmultiplegenomes (TheMEMOLab/SalmonMicrobialGenomeAtlas_SMGA), a genome-scale metabolic model of Latilactobacillus curvatus. It holds 3 reactions and 3 genes.

1. Acylyl-CoA reductase
   proton + Nicotinamide adenine dinucleotide phosphate - reduced + acryloyl-CoA(4-) <=> Nicotinamide adenine dinucleotide phosphate + Propanoyl-CoA  (cytosol)
   Genes: Latilactobacillus_curvatus_ELA214062__testmultiplegenomes.RAST.CDS.1090

2. Phosphate acetyltransferase, EC 2.3.1.222, 2.3.1.8
   hydrogenphosphate + Propanoyl-CoA => Coenzyme A + Propanoyl phosphate  (cytosol)
   Genes: Latilactobacillus_curvatus_ELA214062__testmultiplegenomes.RAST.CDS.1220

3. 2-Oxobutanoate formate lyase, EC 2.3.1, 2.3.1.54
   2-Oxobutanoate + Coenzyme A => Formate + Propanoyl-CoA  (cytosol)
   Genes: Latilactobacillus_curvatus_ELA214062__testmultiplegenomes.RAST.CDS.528